2702.522 (emmamglass/bacterialvaginosis_interactions): Pyruvate metabolism
Organism: Gardnerella vaginalis
4 reactions and 4 genes.
The model file names no subsystems; reactions are grouped by the subsystem or pathway that their identifiers have in BiGG, VMH, KEGG or MetaCyc, so a group may be only a fragment of its pathway.
The model names genes by KEGG entries, such as hde:HDEF_2129. These are probably homologs, not this organism's own genes.

1. Glyoxalase Ii, EC 3.1.2.6
   (R)-S-Lactoylglutathione + H2O <=> GSH + D-Lactate + H+  (cytosol)
   Genes: hde:HDEF_2129

2. NTP:pyruvate O2-phosphotransferase, EC 2.7.1.40
   NTP + Pyruvate <=> NDP + Phosphoenolpyruvate + H+  (cytosol)
   Genes: gvg:HMPREF0421_20976

3. Phosphoenolpyruvate Carboxylase, EC 4.1.1.31
   H2O + CO2 + Phosphoenolpyruvate <=> Phosphate + Oxaloacetate + H+  (cytosol)
   Genes: gvh:HMPREF9231_0029

4. Pyruvate Formate Lyase, EC 2.3.1.54
   CoA + Pyruvate <=> Acetyl-CoA + Formate  (cytosol)
   Genes: gvg:HMPREF0421_20633

Genes: hde:HDEF_2129, gvh:HMPREF9231_0029, gvg:HMPREF0421_20976, gvg:HMPREF0421_20633